Organism: Saccharomyces cerevisiae S288C
Source: YMDB

Reactions of these enzymes among the pathway's metabolites
1. PE(12:0/16:1(9Z)) + S-Adenosylmethionine => PE-NMe(12:0/16:1(9Z)) + Hydrogen Ion + S-Adenosylhomocysteine; enzyme: Phosphatidylethanolamine N-methyltransferase (PEM1)
2. PE-NMe(12:0/16:1(9Z)) + S-Adenosylmethionine => PE-NMe2(12:0/16:1(9Z)) + S-Adenosylhomocysteine + Hydrogen Ion; enzyme: Methylene-fatty-acyl-phospholipid synthase (OPI3)
3. PE-NMe2(12:0/16:1(9Z)) + S-Adenosylmethionine => S-Adenosylhomocysteine + Hydrogen Ion + PC(12:0/16:1(9Z)); enzyme: Methylene-fatty-acyl-phospholipid synthase (OPI3)
4. PE-NMe(12:0/16:1(9Z)) + S-Adenosyl-L-methionine => PE-NMe2(12:0/16:1(9Z)) + S-Adenosylhomocysteine + hydron; enzyme: Methylene-fatty-acyl-phospholipid synthase (OPI3)

Proteins
Phosphatidylethanolamine N-methyltransferase (PEM1, YGR157W, P05374); Methylene-fatty-acyl-phospholipid synthase (OPI3, YJR073C, P05375)

Metabolites
S-Adenosylhomocysteine; S-Adenosylmethionine; S-Adenosyl-L-methionine; hydron; PA(16:0/16:1(9Z)); PC(12:0/16:1(9Z)); PE(12:0/16:1(9Z)); PE-NMe2(12:0/16:1(9Z)); PE-NMe(12:0/16:1(9Z))

Pathway: Phosphatidylcholine biosynthesis PC(12:0/16:1(9Z)) (PW002837)